O-Antigen nucleotide sugar biosynthesis - Bifidobacterium animalis subsp. lactis DSM 10140
KEGG pathway blt00541
Organism: Bifidobacterium animalis subsp. lactis DSM 10140 (Prokaryotes > Bacteria > Actinomycetota > Bifidobacterium)
The steps and any description are KEGG's general ones. This genome's genes are matched to them by orthology.
Class: Metabolism > Glycan biosynthesis and metabolism

## dTDP-L-Rha biosynthesis, Glc-1P => dTDP-L-Rha (module M00793, complete in this genome)
Step 1: D-Glucose 1-phosphate => dTDP-glucose. dTTP + D-Glucose 1-phosphate <=> Diphosphate + dTDP-glucose (R02328, EC 2.7.7.24). Catalysed by glucose-1-phosphate thymidylyltransferase: Balat_1376.
Step 2: dTDP-glucose => dTDP-4-oxo-6-deoxy-D-glucose. dTDP-glucose <=> dTDP-4-oxo-6-deoxy-D-glucose + H2O (R06513, EC 4.2.1.46). Catalysed by dTDP-glucose 4,6-dehydratase: Balat_1378.
Step 3: dTDP-4-oxo-6-deoxy-D-glucose <=> dTDP-4-dehydro-beta-L-rhamnose (R06514, EC 5.1.3.13). Catalysed by dTDP-4-dehydrorhamnose 3,5-epimerase/reductase: Balat_1377.
Step 4: dTDP-4-dehydro-beta-L-rhamnose => dTDP-L-rhamnose. dTDP-L-rhamnose + NADP+ <=> dTDP-4-dehydro-beta-L-rhamnose + NADPH + H+ (R02777, EC 1.1.1.133). Catalysed by dTDP-4-dehydrorhamnose 3,5-epimerase/reductase: Balat_1377.

## Further reactions
- UDP-glucose => UDP-glucuronate. UDP-glucose + H2O + 2 NAD+ <=> UDP-glucuronate + 2 NADH + 2 H+ (R00286, EC 1.1.1.22). Catalysed by UDPglucose 6-dehydrogenase: Balat_1388.
- D-Mannose 1-phosphate <=> GDP-mannose. GTP + D-Mannose 1-phosphate <=> Diphosphate + GDP-mannose (R00885, EC 2.7.7.13). Catalysed by mannose-1-phosphate guanylyltransferase: Balat_0292.
- D-Glucose 1-phosphate <=> UDP-glucose. UTP + D-Glucose 1-phosphate <=> Diphosphate + UDP-glucose (R00289, EC 2.7.7.9). Catalysed by UTP--glucose-1-phosphate uridylyltransferase: Balat_0808.
- N-Acetyl-alpha-D-glucosamine 1-phosphate => UDP-N-acetyl-alpha-D-glucosamine. UTP + N-Acetyl-alpha-D-glucosamine 1-phosphate <=> Diphosphate + UDP-N-acetyl-alpha-D-glucosamine (R00416, EC 2.7.7.23). Catalysed by bifunctional UDP-N-acetylglucosamine pyrophosphorylase / glucosamine-1-phosphate N-acetyltransferase: Balat_0744.

## Modules complete in this genome
- dTDP-L-Rha biosynthesis, Glc-1P => dTDP-L-Rha (M00793)
